Cell Wall/Membrane/Envelope Metabolism in an organism or community that the file does not name
Subsystem of SRR9222338.asm1 (Gibbons-Lab/2021_microbiome_course_data), a genome-scale metabolic model of an organism or community that the file does not name. It holds 3 reactions and 3 genes.
The model file names no subsystems; reactions are grouped by the subsystem or pathway that their identifiers have in BiGG, VMH, KEGG or MetaCyc, so a group may be only a fragment of its pathway.

1. Myo-inositol 1-phosphatase
   H2O + 1D-myo-Inositol 1-phosphate => Myo-Inositol + Phosphate  (cytosol)
   Genes: k79_111_105

2. UDP-N-acetylglucosamine diphosphorylase
   N-Acetyl-D-glucosamine 1-phosphate + UTP + H+ => Diphosphate + UDP-N-acetyl-D-glucosamine  (cytosol)
   Genes: k79_981_2

3. UDP-N-acetylglucosamine 1-carboxyvinyltransferase
   Phosphoenolpyruvate + UDP-N-acetyl-D-glucosamine => Phosphate + UDP-N-acetyl-3-O-(1-carboxyvinyl)-D-glucosamine  (cytosol)
   Genes: k79_4312_1